One subsystem of AGORA2 Bifidobacterium animalis lactis CNCM I 2494, a genome-scale metabolic model of Bifidobacterium animalis lactis CNCM I 2494, version 2.01: 13 reactions and 2 genes.

1. S-adenosylmethione:2-demthylmenaquinone methyltransferase (menaquinone 8)
   2-Demethylmenaquinone 8 + S-Adenosyl-L-methionine <=> S-Adenosyl-L-homocysteine + H+ + Menaquinone 8  (cytosol)

2. Chorismate pyruvate lyase, EC 4.1.3.40
   chorismate => 4-hydroxybenzoate + Pyruvate  (cytosol)

3. Hydroxybenzoate octaprenyltransferase, EC 2.5.1.39
   4-hydroxybenzoate + all-trans-Octaprenyl diphosphate => 3-Octaprenyl-4-hydroxybenzoate + Diphosphate  (cytosol)

4. Octaprenyl-hydroxybenzoate decarboxylase, EC 4.1.1.-
   3-Octaprenyl-4-hydroxybenzoate + H+ => 2-Octaprenylphenol + CO2  (cytosol)

5. R04987, EC 1.14.13.-
   2-Octaprenylphenol + H+ + NADPH + O2 => 2-Octaprenyl-6-hydroxyphenol + H2O + NADP+  (cytosol)
   Genes: 1042403.6.peg.201

6. 2-octaprenyl-6-hydroxyphenol methylase, EC 2.1.1.222, 2.1.1.64
   2-Octaprenyl-6-hydroxyphenol + S-Adenosyl-L-methionine => 2-Octaprenyl-6-methoxyphenol + S-Adenosyl-L-homocysteine + H+  (cytosol)

7. 2-octaprenyl-6-methoxyphenol hydroxylase (anaerobic), EC 1.14.13.-
   2-Octaprenyl-6-methoxyphenol + 2 ATP + 3 H2O + NAD+ => 2-Octaprenyl-6-methoxy-1,4-benzoquinol + 2 ADP + 3 H+ + NADH + 2 phosphate  (cytosol)

8. 2-Octaprenyl-6-methoxy-benzoquinol methylase, EC 2.1.1.201
   2-Octaprenyl-6-methoxy-1,4-benzoquinol + S-Adenosyl-L-methionine => 2-Octaprenyl-3-methyl-6-methoxy- 1,4-benzoquinol + S-Adenosyl-L-homocysteine + H+  (cytosol)

9. 2-Octaprenyl-3-methyl-6-methoxy-1,4-benzoquinol hydroxylase (anaerobic), EC 1.14.13.-
   2-Octaprenyl-3-methyl-6-methoxy- 1,4-benzoquinol + 2 ATP + 3 H2O + NAD+ => 2-Octaprenyl-3-methyl-5-hydroxy-6-methoxy-1,4-benzoquinol + 2 ADP + 3 H+ + NADH + 2 phosphate  (cytosol)

10. 3-Dimethylubiquinonol 3-methyltransferase, EC 2.1.1.64
   2-Octaprenyl-3-methyl-5-hydroxy-6-methoxy-1,4-benzoquinol + S-Adenosyl-L-methionine => S-Adenosyl-L-homocysteine + H+ + Ubiquinol-8  (cytosol)

11. 2-Octaprenylphenol hydroxylase (anaerobic)
   2-Octaprenylphenol + 2 ATP + 3 H2O + NAD+ => 2-Octaprenyl-6-hydroxyphenol + 2 ADP + 3 H+ + NADH + 2 phosphate  (cytosol)

12. 1,4-dihydroxy-2-naphthoate octaprenyltransferase (EC 2.5.1.74)
   1,4-Dihydroxy-2-naphthoate + Phytyl diphosphate <=> CO2 + Demethylphylloquinone + H+ + Diphosphate  (cytosol)
   Genes: 1042403.6.peg.457

13. 1,4-dihydroxy-2-naphthoate octaprenyltransferase, EC 2.5.1.74
   1,4-Dihydroxy-2-naphthoate + H+ + all-trans-Octaprenyl diphosphate => 2-Demethylmenaquinol 8 + CO2 + Diphosphate  (cytosol)
   Genes: 1042403.6.peg.457

Genes: 1042403.6.peg.457, 1042403.6.peg.201

Subsystem: Ubiquinone and other terpenoid-quinone biosynthesis